Nucleotide interconversion in Blautia nov ERR2221410
Subsystem of AGORA2 Blautia nov ERR2221410, a genome-scale metabolic model of Blautia nov ERR2221410, version 2.01. It holds 38 reactions and 29 genes.

- AMP + ATP ⇌ 2 ADP in the cytosol. Adenylate Kinase (EC 2.7.4.3), encoded by ERR2221410.contigs.RAST.CDS.684.
- ADPribose + Water → AMP + 2 proton + alpha-D-Ribose 5-phosphate in the cytosol. ADPribose Diphosphatase (EC 3.6.1.13), encoded by ERR2221410.contigs.RAST.CDS.986 or ERR2221410.contigs.RAST.CDS.3053.
- L-aspartate + GTP + IMP → N6-(1,2-Dicarboxyethyl)-AMP + GDP + 2 proton + hydrogenphosphate in the cytosol. Adenylosuccinate Synthase (EC 6.3.4.4), encoded by ERR2221410.contigs.RAST.CDS.2257.
- Water + adenosine 3,5-bismonophosphate(4-) → AMP + hydrogenphosphate in the cytosol. 3, 5-Bisphosphate Nucleotidase (EC 3.1.3.7, 3.1.3.97), no gene assigned.
- ATP + Cytidine → ADP + CMP + proton in the cytosol. ATPcytidine 5-Phosphotransferase (EC 2.7.1.213, 2.7.1.48), encoded by ERR2221410.contigs.RAST.CDS.1832.
- Cytidine + GTP → CMP + GDP + proton in the cytosol. cytidine kinase (GTP) (EC 2.7.1.213, 2.7.1.48), encoded by ERR2221410.contigs.RAST.CDS.1832.
- Cytidine + ITP(3-) → CMP + proton + IDP(3-) in the cytosol. ITPcytidine 5-phosphotransferase (EC 2.7.4.14), encoded by ERR2221410.contigs.RAST.CDS.1029 or ERR2221410.contigs.RAST.CDS.2678 or ERR2221410.contigs.RAST.CDS.2597 or ERR2221410.contigs.RAST.CDS.1876.
- ATP + CMP ⇌ ADP + CDP in the cytosol. Cytidylate Kinase (CMP) (EC 2.7.4.14, 2.7.4.25), encoded by ERR2221410.contigs.RAST.CDS.1876 or ERR2221410.contigs.RAST.CDS.2597 or ERR2221410.contigs.RAST.CDS.1029 or ERR2221410.contigs.RAST.CDS.2678.
- ATP + CDP ⇌ ADP + CTP in the cytosol. Nucleoside-Diphosphate Kinase (ATP:CDP) (EC 2.7.4.6), no gene assigned.
- CTP + Reduced thioredoxin → dCTP + Water + Oxidized thioredoxin in the cytosol. ribonucleoside-triphosphate reductase (CTP) (EC 1.17.4.2), encoded by ERR2221410.contigs.RAST.CDS.1098 or ERR2221410.contigs.RAST.CDS.1071.
- ATP + dCMP ⇌ ADP + dCDP in the cytosol. Cytidylate Kinase (dCMP) (EC 2.7.4.13, 2.7.4.14, 2.7.4.25), encoded by ERR2221410.contigs.RAST.CDS.1876 or ERR2221410.contigs.RAST.CDS.2597 or ERR2221410.contigs.RAST.CDS.2678 or ERR2221410.contigs.RAST.CDS.1029.
- ATP + dGMP ⇌ ADP + dGDP in the cytosol. Deoxyguanylate Kinase (dGMP:ATP) (EC 2.7.4.12, 2.7.4.13, 2.7.4.8), encoded by ERR2221410.contigs.RAST.CDS.2567 or ERR2221410.contigs.RAST.CDS.911.
- Deoxyuridine + hydrogenphosphate ⇌ 2-Deoxy-D-ribose 1-phosphate + uracil in the cytosol. Deoxyuridine Phosphorylase (EC 2.4.2.1, 2.4.2.2, 2.4.2.3, 2.4.2.4), encoded by ERR2221410.contigs.RAST.CDS.1318.
- Guanosine + Water → Guanine + D-ribose in the cytosol. Guanosine ribohydrolase (EC 3.2.2.1), encoded by ERR2221410.contigs.RAST.CDS.2346.
- Water + IMP + Nicotinamide adenine dinucleotide → proton + Nicotinamide adenine dinucleotide - reduced + Xanthosine 5-phosphate in the cytosol. IMP Dehydrogenase (EC 1.1.1.205), encoded by ERR2221410.contigs.RAST.CDS.1074 or ERR2221410.contigs.RAST.CDS.2089.
- ATP + L-glutamine + Water + Xanthosine 5-phosphate → AMP + L-glutamate + GMP + 2 proton + Diphosphate in the cytosol. GMP Synthase (EC 6.3.5.2), encoded by ERR2221410.contigs.RAST.CDS.491 or ERR2221410.contigs.RAST.CDS.458 or ERR2221410.contigs.RAST.CDS.1478.
- ATP + GMP ⇌ ADP + GDP in the cytosol. Guanylate Kinase (GMP:ATP) (EC 2.7.4.8), encoded by ERR2221410.contigs.RAST.CDS.2567 or ERR2221410.contigs.RAST.CDS.911.
- dATP + GMP ⇌ dADP + GDP in the cytosol. guanylate kinase (GMPdATP) (EC 2.7.4.8), encoded by ERR2221410.contigs.RAST.CDS.911 or ERR2221410.contigs.RAST.CDS.2567.
- ATP + dAMP(2-) ⇌ ADP + dADP in the cytosol. ATP:AMP Phosphotransferase Ec:2.7.4.11, encoded by ERR2221410.contigs.RAST.CDS.684.
- Water + Inosine → Hypoxanthine + D-ribose in the cytosol. Inosine hydrolase (EC 3.2.2.8), encoded by ERR2221410.contigs.RAST.CDS.2346.
- Water + Hypoxanthine + Nicotinamide adenine dinucleotide → proton + Nicotinamide adenine dinucleotide - reduced + Xanthine in the cytosol. hypoxanthine dehydrogenase (EC 1.17.1.4), encoded by (ERR2221410.contigs.RAST.CDS.1557 or ERR2221410.contigs.RAST.CDS.1559) or (ERR2221410.contigs.RAST.CDS.1521 or ERR2221410.contigs.RAST.CDS.1560) or ERR2221410.contigs.RAST.CDS.1561.
- hydrogenphosphate + xanthosine ⇌ alpha-D-Ribose 1-phosphate + Xanthine in the cytosol. Purine-Nucleoside Phosphorylase (Xanthosine) (EC 2.4.2.-, 2.4.2.1), encoded by ERR2221410.contigs.RAST.CDS.1318.
- Adenosine + hydrogenphosphate ⇌ Adenine + alpha-D-Ribose 1-phosphate in the cytosol. Purine-Nucleoside Phosphorylase (Adenosine) (EC 2.4.2.1), encoded by ERR2221410.contigs.RAST.CDS.1318.
- Adenine + Water + proton → Hypoxanthine + Ammonium in the cytosol. adenine deaminase (EC 3.5.4.2), encoded by ERR2221410.contigs.RAST.CDS.2038.
- ATP + GDP ⇌ ADP + GTP in the cytosol. Nucleoside-Diphosphate Kinase (ATP:GDP) (EC 2.7.4.6), no gene assigned.
- ATP + UDP ⇌ ADP + UTP in the cytosol. Nucleoside-Diphosphate Kinase (ATP:UDP) (EC 2.7.4.6), no gene assigned.
- ATP + Ammonium + UTP → ADP + CTP + 2 proton + hydrogenphosphate in the cytosol. CTP Synthase (NH3) (EC 6.3.4.2), encoded by ERR2221410.contigs.RAST.CDS.1488.
- Cytidine + UTP → CMP + proton + UDP in the cytosol. UTPcytidine 5-phosphotransferase (EC 2.7.1.48), encoded by ERR2221410.contigs.RAST.CDS.1832.
- Reduced thioredoxin + UTP → dUTP + Water + Oxidized thioredoxin in the cytosol. ribonucleoside-triphosphate reductase (UTP) (EC 1.17.4.2), encoded by ERR2221410.contigs.RAST.CDS.1098 or ERR2221410.contigs.RAST.CDS.1071.
- ATP + Reduced thioredoxin → dATP + Water + Oxidized thioredoxin in the cytosol. ribonucleoside-triphosphate reductase (ATP) (EC 1.17.4.2), encoded by ERR2221410.contigs.RAST.CDS.1071 or ERR2221410.contigs.RAST.CDS.1098.
- GTP + Reduced thioredoxin → dGTP + Water + Oxidized thioredoxin in the cytosol. ribonucleoside-triphosphate reductase (GTP) (EC 1.17.4.2), encoded by ERR2221410.contigs.RAST.CDS.1071 or ERR2221410.contigs.RAST.CDS.1098.
- dGTP + Water → Deoxyguanosine + triphosphate(5-) in the cytosol. Nucleoside triphosphate tripolyhydrolase (EC 3.1.5.1), encoded by ERR2221410.contigs.RAST.CDS.1827.
- AMP + triphosphate(5-) ⇌ ADP + Diphosphate in the cytosol. adenylate kinase (Inorganic triphosphate) (EC 2.7.4.3), encoded by ERR2221410.contigs.RAST.CDS.684.
- dUMP + 5,10-Methylenetetrahydrofolate → 7,8-Dihydrofolate + dTMP in the cytosol. Thymidylate Synthase (EC 2.1.1.45), encoded by ERR2221410.contigs.RAST.CDS.2107.
- ATP + dTMP → ADP + dTDP in the cytosol. DTMP Kinase (EC 2.7.4.12, 2.7.4.13, 2.7.4.9), no gene assigned.
- ATP + dTDP ⇌ ADP + dTTP in the cytosol. Nucleoside-Diphosphate Kinase (ATP:dTDP) (EC 2.7.4.6), no gene assigned.
- ATP + UMP ⇌ ADP + UDP in the cytosol. UMP Kinase (EC 2.7.4.14, 2.7.4.22, 2.7.4.4), no gene assigned.
- Water + xanthosine → D-ribose + Xanthine in the cytosol. Xanthosine hydrolase (EC 3.2.2.8), encoded by ERR2221410.contigs.RAST.CDS.2346.